One subsystem of Aliivibrio_sp_A2_bc49_testmultiplegenomes (TheMEMOLab/SalmonMicrobialGenomeAtlas_SMGA), a genome-scale metabolic model of an organism or community that the file does not name: 76 reactions and 60 genes.
The model file names no subsystems; reactions are grouped by the subsystem or pathway that their identifiers have in BiGG, VMH, KEGG or MetaCyc, so a group may be only a fragment of its pathway.

- ATP + H2O -> 2 H+ + Diphosphate + AMP in the cytosol. ATP diphosphohydrolase diphosphate forming (EC 3.6.1.8), encoded by Aliivibrio_sp._A2_bc49__testmultiplegenomes.RAST.CDS.203.
- ATP -> H+ + Diphosphate + CAMP in the cytosol. ATP diphosphate lyase cyclizing 3 5 cyclic AMP forming (EC 4.6.1.1), encoded by Aliivibrio_sp._A2_bc49__testmultiplegenomes.RAST.CDS.2361.
- H2O + CAMP <-> H+ + AMP in the cytosol. adenosine 3 5 phosphate 5 nucleotidohydrolase (EC 3.1.4.17, 3.1.4.53), encoded by Aliivibrio_sp._A2_bc49__testmultiplegenomes.RAST.CDS.48.
- H2O + P1,P4-Bis(5'-adenosyl) tetraphosphate -> 2 ADP in the cytosol. P1 P4 bis5 adenosyl tetraphosphate nucleotidebisphosphohydrolase (EC 3.6.1.41), encoded by Aliivibrio_sp._A2_bc49__testmultiplegenomes.RAST.CDS.2141.
- ATP + H+ + AMP <-> 2 ADP in the cytosol. ATP AMP phosphotransferase (EC 2.7.4.3), encoded by Aliivibrio_sp._A2_bc49__testmultiplegenomes.RAST.CDS.1587.
- H2O + 2 H+ + Urea -> CO2 + 2 Ammonium in the cytosol. Urea amidohydrolase (EC 3.5.1.5), encoded by (Aliivibrio_sp._A2_bc49__testmultiplegenomes.RAST.CDS.1730 and Aliivibrio_sp._A2_bc49__testmultiplegenomes.RAST.CDS.1724 and Aliivibrio_sp._A2_bc49__testmultiplegenomes.RAST.CDS.1729 and Aliivibrio_sp._A2_bc49__testmultiplegenomes.RAST.CDS.1728) or (Aliivibrio_sp._A2_bc49__testmultiplegenomes.RAST.CDS.1725 and Aliivibrio_sp._A2_bc49__testmultiplegenomes.RAST.CDS.1726 and Aliivibrio_sp._A2_bc49__testmultiplegenomes.RAST.CDS.1727).
- H2O + AMP -> Phosphate + Adenosine in the cytosol. Adenosine 5 monophosphate phosphohydrolase (EC 3.1.3.5), encoded by Aliivibrio_sp._A2_bc49__testmultiplegenomes.RAST.CDS.210 or (Aliivibrio_sp._A2_bc49__testmultiplegenomes.RAST.CDS.3233 or Aliivibrio_sp._A2_bc49__testmultiplegenomes.RAST.CDS.1603).
- H2O + H+ + Adenosine -> Ammonium + Inosine in the cytosol. Adenosine aminohydrolase (EC 3.5.4.4), encoded by Aliivibrio_sp._A2_bc49__testmultiplegenomes.RAST.CDS.2336.
- ATP + Inosine -> H+ + ADP + IMP in the cytosol. ATP inosine 5 phosphotransferase (EC 2.7.1.73), encoded by Aliivibrio_sp._A2_bc49__testmultiplegenomes.RAST.CDS.3263 or Aliivibrio_sp._A2_bc49__testmultiplegenomes.RAST.CDS.1449.
- H2O + IMP -> Phosphate + Inosine in the cytosol. Inosine 5 monophosphate phosphohydrolase (EC 3.1.3.5, 3.1.3.99), encoded by Aliivibrio_sp._A2_bc49__testmultiplegenomes.RAST.CDS.210 or (Aliivibrio_sp._A2_bc49__testmultiplegenomes.RAST.CDS.3233 or Aliivibrio_sp._A2_bc49__testmultiplegenomes.RAST.CDS.1603) or (Aliivibrio_sp._A2_bc49__testmultiplegenomes.RAST.CDS.2374 or Aliivibrio_sp._A2_bc49__testmultiplegenomes.RAST.CDS.210).
- Phosphate + Inosine <-> Alpha-D-Ribose 1-phosphate + Hypoxanthine in the cytosol. inosine phosphate alpha D ribosyltransferase (EC 2.4.2.1, 2.4.2.15), encoded by Aliivibrio_sp._A2_bc49__testmultiplegenomes.RAST.CDS.1895 or Aliivibrio_sp._A2_bc49__testmultiplegenomes.RAST.CDS.3242.
- 5-Phospho-alpha-D-ribose 1-diphosphate + Hypoxanthine -> H+ + Diphosphate + IMP in the cytosol. IMP diphosphate phospho D ribosyltransferase (EC 2.4.2.8), encoded by Aliivibrio_sp._A2_bc49__testmultiplegenomes.RAST.CDS.99.
- H2O + IMP <-> 5-Formamido-1-(5-phospho-D-ribosyl)imidazole-4-carboxamide in the cytosol. IMP 1 2 hydrolase decyclizing (EC 2.1.2.3, 3.5.4.10), encoded by Aliivibrio_sp._A2_bc49__testmultiplegenomes.RAST.CDS.2610 or Aliivibrio_sp._A2_bc49__testmultiplegenomes.RAST.CDS.2609.
- 10-Formyltetrahydrofolate + 5-Amino-1-(5-Phospho-D-ribosyl)imidazole-4-carboxamide <-> 5,6,7,8-Tetrahydrofolate + 5-Formamido-1-(5-phospho-D-ribosyl)imidazole-4-carboxamide in the cytosol. 10 Formyltetrahydrofolate 5 phosphoribosyl 5 amino 4 imidazolecarboxamide formyltransferase (EC 2.1.2.3), encoded by Aliivibrio_sp._A2_bc49__testmultiplegenomes.RAST.CDS.2610 or Aliivibrio_sp._A2_bc49__testmultiplegenomes.RAST.CDS.2609.
- 10-Formyltetrahydrofolate + N1-(5-Phospho-D-ribosyl)glycinamide <-> H+ + 5,6,7,8-Tetrahydrofolate + N2-Formyl-N1-(5-phospho-D-ribosyl)glycinamide in the cytosol. 10 Formyltetrahydrofolate 5 phosphoribosylglycinamide formyltransferase (EC 2.1.2.2), encoded by Aliivibrio_sp._A2_bc49__testmultiplegenomes.RAST.CDS.321.
- ATP + H2O + L-Glutamine + N2-Formyl-N1-(5-phospho-D-ribosyl)glycinamide -> H+ + ADP + Phosphate + L-Glutamate + 2-(Formamido)-N1-(5-phospho-D-ribosyl)acetamidine in the cytosol. 5 Phosphoribosylformylglycinamide L glutamine amido ligase ADP forming (EC 6.3.5.3), encoded by Aliivibrio_sp._A2_bc49__testmultiplegenomes.RAST.CDS.1749 and Aliivibrio_sp._A2_bc49__testmultiplegenomes.RAST.CDS.1749.
- ATP + 2-(Formamido)-N1-(5-phospho-D-ribosyl)acetamidine -> H+ + ADP + Phosphate + 5-amino-1-(5-phospho-D-ribosyl)imidazole in the cytosol. 2 Formamido N1 5 phosphoribosylacetamidine cyclo ligase ADP forming (EC 6.3.3.1), encoded by Aliivibrio_sp._A2_bc49__testmultiplegenomes.RAST.CDS.322.
- ATP + Bicarbonate + 5-amino-1-(5-phospho-D-ribosyl)imidazole -> H+ + ADP + Phosphate + 5-phosphoribosyl-5-carboxyaminoimidazole in the cytosol. 5 amino 1 5 phospho D ribosylimidazole carbon dioxide ligase ADP forming (EC 6.3.4.18), encoded by Aliivibrio_sp._A2_bc49__testmultiplegenomes.RAST.CDS.2475.
- 5-phosphoribosyl-5-carboxyaminoimidazole <-> 5-amino-1-(5-phospho-D-ribosyl)imidazole-4-carboxylate in the cytosol. 5 carboxyamino 1 5 phospho D ribosylimidazole carboxymutase (EC 5.4.99.18), encoded by Aliivibrio_sp._A2_bc49__testmultiplegenomes.RAST.CDS.2476.
- ATP + L-Aspartate + 5-amino-1-(5-phospho-D-ribosyl)imidazole-4-carboxylate -> H+ + ADP + Phosphate + (S)-2-[5-Amino-1-(5-phospho-D-ribosyl)imidazole-4-carboxamido]succinate in the cytosol. 1 5 Phosphoribosyl 5 amino 4 carboxyimidazole L aspartate ligase ADP forming (EC 6.3.2.6), encoded by Aliivibrio_sp._A2_bc49__testmultiplegenomes.RAST.CDS.790.
- (S)-2-[5-Amino-1-(5-phospho-D-ribosyl)imidazole-4-carboxamido]succinate <-> H+ + Fumarate + 5-Amino-1-(5-Phospho-D-ribosyl)imidazole-4-carboxamide in the cytosol. 1 5 Phosphoribosyl 5 amino 4 N succinocarboxamide imidazole AMP lyase (EC 4.3.2.2), encoded by Aliivibrio_sp._A2_bc49__testmultiplegenomes.RAST.CDS.474.
- H+ + Diphosphate + 5-Amino-1-(5-Phospho-D-ribosyl)imidazole-4-carboxamide <-> 5-Phospho-alpha-D-ribose 1-diphosphate + 5a4icamide in the cytosol. 1 5 Phosphoribosyl 5 amino 4 imidazolecarboxamide pyrophosphate phosphoribosyltransferase (EC 2.4.2.7), encoded by Aliivibrio_sp._A2_bc49__testmultiplegenomes.RAST.CDS.585.
- 5-Phospho-alpha-D-ribose 1-diphosphate + Adenine -> H+ + Diphosphate + AMP in the cytosol. AMP diphosphate phospho D ribosyltransferase (EC 2.4.2.7, 2.4.2.8), encoded by Aliivibrio_sp._A2_bc49__testmultiplegenomes.RAST.CDS.585.
- H2O + L-Glutamine + 5-Phospho-alpha-D-ribose 1-diphosphate -> H+ + Diphosphate + L-Glutamate + 5-Phospho-beta-D-ribosylamine in the cytosol. 5 phosphoribosylamine diphosphate phospho alpha D ribosyltransferase glutamate amidating (EC 2.4.2.14), encoded by Aliivibrio_sp._A2_bc49__testmultiplegenomes.RAST.CDS.581.
- ATP + Glycine + 5-Phospho-beta-D-ribosylamine -> H+ + ADP + Phosphate + N1-(5-Phospho-D-ribosyl)glycinamide in the cytosol. 5 Phospho D ribosylamine glycine ligase ADP forming (EC 6.3.4.13), encoded by Aliivibrio_sp._A2_bc49__testmultiplegenomes.RAST.CDS.2608.
- 5-Phospho-alpha-D-ribose 1-diphosphate + Guanine -> H+ + Diphosphate + GMP in the cytosol. GMP diphosphate 5 phospho alpha D ribosyltransferase (EC 2.4.2.22, 2.4.2.7, 2.4.2.8), encoded by Aliivibrio_sp._A2_bc49__testmultiplegenomes.RAST.CDS.99 or Aliivibrio_sp._A2_bc49__testmultiplegenomes.RAST.CDS.1644.
- ATP + H+ + GMP <-> ADP + GDP in the cytosol. ATP GMP phosphotransferase (EC 2.7.4.8), encoded by Aliivibrio_sp._A2_bc49__testmultiplegenomes.RAST.CDS.2324.
- 2 H+ + NADPH + GMP -> Ammonium + NADP+ + IMP in the cytosol. inosine 5 phosphate NADP plus oxidoreductase aminating (EC 1.6.6.8, 1.7.1.7), encoded by Aliivibrio_sp._A2_bc49__testmultiplegenomes.RAST.CDS.3264.
- H2O + NAD+ + IMP <-> H+ + NADH + Xanthosine 5'-phosphate in the cytosol. IMP NAD plus oxidoreductase (EC 1.1.1.205), encoded by Aliivibrio_sp._A2_bc49__testmultiplegenomes.RAST.CDS.1768.
- ATP + H2O + L-Glutamine + Xanthosine 5'-phosphate -> 3 H+ + Diphosphate + AMP + L-Glutamate + GMP in the cytosol. Xanthosine 5 phosphate L glutamine amido ligase AMP forming (EC 6.3.5.2), encoded by Aliivibrio_sp._A2_bc49__testmultiplegenomes.RAST.CDS.1767 or Aliivibrio_sp._A2_bc49__testmultiplegenomes.RAST.CDS.1767.
- H2O + GMP -> Phosphate + Guanosine in the cytosol. Guanosine 5 monophosphate phosphohydrolase (EC 3.1.3.5), encoded by Aliivibrio_sp._A2_bc49__testmultiplegenomes.RAST.CDS.210 or (Aliivibrio_sp._A2_bc49__testmultiplegenomes.RAST.CDS.1603 or Aliivibrio_sp._A2_bc49__testmultiplegenomes.RAST.CDS.3233) or (Aliivibrio_sp._A2_bc49__testmultiplegenomes.RAST.CDS.2374 or Aliivibrio_sp._A2_bc49__testmultiplegenomes.RAST.CDS.210).
- ATP + Guanosine -> H+ + ADP + GMP in the cytosol. ATP guanosine 5 phosphotransferase (EC 2.7.1.73), encoded by Aliivibrio_sp._A2_bc49__testmultiplegenomes.RAST.CDS.3263 or Aliivibrio_sp._A2_bc49__testmultiplegenomes.RAST.CDS.1449.
- Phosphate + Guanosine <-> Alpha-D-Ribose 1-phosphate + Guanine in the cytosol. guanosine phosphate alpha D ribosyltransferase (EC 2.4.2.1, 2.4.2.15), encoded by Aliivibrio_sp._A2_bc49__testmultiplegenomes.RAST.CDS.1895 or Aliivibrio_sp._A2_bc49__testmultiplegenomes.RAST.CDS.3242.
- Phosphate + Deoxyguanosine <-> Guanine + 2-Deoxy-D-ribose 1-phosphate in the cytosol. Deoxyguanosine orthophosphate ribosyltransferase (EC 2.4.2.1, 2.4.2.4), encoded by Aliivibrio_sp._A2_bc49__testmultiplegenomes.RAST.CDS.1895 or Aliivibrio_sp._A2_bc49__testmultiplegenomes.RAST.CDS.3242.
- Phosphate + Deoxyadenosine <-> Adenine + 2-Deoxy-D-ribose 1-phosphate in the cytosol. Deoxyadenosine orthophosphate ribosyltransferase (EC 2.4.2.1), encoded by Aliivibrio_sp._A2_bc49__testmultiplegenomes.RAST.CDS.1895 or Aliivibrio_sp._A2_bc49__testmultiplegenomes.RAST.CDS.3242.
- Phosphate + Deoxyinosine <-> Hypoxanthine + 2-Deoxy-D-ribose 1-phosphate in the cytosol. Deoxyinosine orthophosphate ribosyltransferase (EC 2.4.2.1, 2.4.2.4), encoded by Aliivibrio_sp._A2_bc49__testmultiplegenomes.RAST.CDS.1895 or Aliivibrio_sp._A2_bc49__testmultiplegenomes.RAST.CDS.3242.
- Phosphate + Adenosine <-> Adenine + Alpha-D-Ribose 1-phosphate in the cytosol. Adenosine phosphate alpha D ribosyltransferase (EC 2.4.2.1), encoded by Aliivibrio_sp._A2_bc49__testmultiplegenomes.RAST.CDS.3242 or Aliivibrio_sp._A2_bc49__testmultiplegenomes.RAST.CDS.1895.
- Phosphate + Xanthosine <-> Alpha-D-Ribose 1-phosphate + Xanthine in the cytosol. Xanthosine orthophosphate ribosyltransferase (EC 2.4.2.-, 2.4.2.1), encoded by Aliivibrio_sp._A2_bc49__testmultiplegenomes.RAST.CDS.1895 or Aliivibrio_sp._A2_bc49__testmultiplegenomes.RAST.CDS.3242.
- 5-Phospho-alpha-D-ribose 1-diphosphate + Xanthine -> H+ + Diphosphate + Xanthosine 5'-phosphate in the cytosol. XMP pyrophosphate phosphoribosyltransferase (EC 2.4.2.22, 2.4.2.8), encoded by Aliivibrio_sp._A2_bc49__testmultiplegenomes.RAST.CDS.1644.
- H2O + Xanthosine 5'-phosphate -> Phosphate + Xanthosine in the cytosol. Xanthosine 5 phosphate phosphohydrolase (EC 3.1.3.5), encoded by Aliivibrio_sp._A2_bc49__testmultiplegenomes.RAST.CDS.210 or (Aliivibrio_sp._A2_bc49__testmultiplegenomes.RAST.CDS.1603 or Aliivibrio_sp._A2_bc49__testmultiplegenomes.RAST.CDS.3233) or (Aliivibrio_sp._A2_bc49__testmultiplegenomes.RAST.CDS.210 or Aliivibrio_sp._A2_bc49__testmultiplegenomes.RAST.CDS.2374).
- GTP + L-Aspartate + IMP -> 2 H+ + Phosphate + GDP + N6-(1,2-Dicarboxyethyl)-AMP in the cytosol. IMP L aspartate ligase GDP forming (EC 6.3.4.4), encoded by Aliivibrio_sp._A2_bc49__testmultiplegenomes.RAST.CDS.2678 or Aliivibrio_sp._A2_bc49__testmultiplegenomes.RAST.CDS.1281.
- N6-(1,2-Dicarboxyethyl)-AMP <-> AMP + Fumarate in the cytosol. N6 1 2 dicarboxyethylAMP AMP lyase fumarate forming (EC 4.3.2.2), encoded by Aliivibrio_sp._A2_bc49__testmultiplegenomes.RAST.CDS.474 or Aliivibrio_sp._A2_bc49__testmultiplegenomes.RAST.CDS.474.
- ATP + GDP <-> ADP + GTP in the cytosol. ATP GDP phosphotransferase (EC 2.7.4.6), encoded by Aliivibrio_sp._A2_bc49__testmultiplegenomes.RAST.CDS.1781.
- H2O + GTP -> H+ + Phosphate + GDP in the cytosol. GTP phosphohydrolase (EC 3.6.1.15, 3.6.1.5, 3.6.5.1), encoded by Aliivibrio_sp._A2_bc49__testmultiplegenomes.RAST.CDS.4112 or Aliivibrio_sp._A2_bc49__testmultiplegenomes.RAST.CDS.2666.
- H2O + GTP -> 2 H+ + Diphosphate + GMP in the cytosol. GTP diphosphohydrolase diphosphate forming (EC 3.6.1.19, 3.6.1.8), encoded by Aliivibrio_sp._A2_bc49__testmultiplegenomes.RAST.CDS.203.
- ATP + GTP -> 2 H+ + AMP + Guanosine 3'-diphosphate 5'-triphosphate in the cytosol. ATP GTP 3 diphosphotransferase (EC 2.7.6.5), encoded by Aliivibrio_sp._A2_bc49__testmultiplegenomes.RAST.CDS.201 or Aliivibrio_sp._A2_bc49__testmultiplegenomes.RAST.CDS.2326.
- H2O + Guanosine 3'-diphosphate 5'-triphosphate -> H+ + Phosphate + Guanosine 3',5'-bis(diphosphate) in the cytosol. guanosine 3 diphosphate 5 triphosphate 5 phosphohydrolase (EC 3.6.1.11, 3.6.1.40), encoded by Aliivibrio_sp._A2_bc49__testmultiplegenomes.RAST.CDS.2374.
- H2O + Guanosine 3',5'-bis(diphosphate) -> Diphosphate + GDP in the cytosol. guanosine 3 5 bisdiphosphate 3 diphosphohydrolase (EC 3.1.7.2), encoded by Aliivibrio_sp._A2_bc49__testmultiplegenomes.RAST.CDS.2326.
- Pyruvate + GTP -> H+ + Phosphoenolpyruvate + GDP in the cytosol. GTP pyruvate 2 O phosphotransferase (EC 2.7.1.40), encoded by Aliivibrio_sp._A2_bc49__testmultiplegenomes.RAST.CDS.19 or Aliivibrio_sp._A2_bc49__testmultiplegenomes.RAST.CDS.3502.
- Pyruvate + DATP <-> H+ + Phosphoenolpyruvate + DADP in the cytosol. dATP pyruvate 2 O phosphotransferase (EC 2.7.1.40), encoded by Aliivibrio_sp._A2_bc49__testmultiplegenomes.RAST.CDS.19 or Aliivibrio_sp._A2_bc49__testmultiplegenomes.RAST.CDS.3502.
- ATP + DADP <-> ADP + DATP in the cytosol. ATP dADP phosphotransferase (EC 2.7.4.6), encoded by Aliivibrio_sp._A2_bc49__testmultiplegenomes.RAST.CDS.1781.
- ATP + H+ + DAMP <-> ADP + DADP in the cytosol. ATP dAMP phosphotransferase (EC 2.7.4.11, 2.7.4.3), encoded by Aliivibrio_sp._A2_bc49__testmultiplegenomes.RAST.CDS.1587.
- Pyruvate + DGTP <-> H+ + Phosphoenolpyruvate + DGDP in the cytosol. dGTP pyruvate 2 O phosphotransferase (EC 2.7.1.40), encoded by Aliivibrio_sp._A2_bc49__testmultiplegenomes.RAST.CDS.3502 or Aliivibrio_sp._A2_bc49__testmultiplegenomes.RAST.CDS.19.
- ATP + DGDP <-> ADP + DGTP in the cytosol. ATP dGDP phosphotransferase (EC 2.7.4.6), encoded by Aliivibrio_sp._A2_bc49__testmultiplegenomes.RAST.CDS.1781.
- H2O + DGTP -> 2 H+ + Diphosphate + DGMP in the cytosol. 2 Deoxyguanosine 5 triphosphate diphosphohydrolase (EC 3.6.1.-, 3.6.1.19), encoded by Aliivibrio_sp._A2_bc49__testmultiplegenomes.RAST.CDS.203.
- H2O + DGMP -> Phosphate + Deoxyguanosine in the cytosol. 2 Deoxyguanosine 5 monophosphate phosphohydrolase (EC 3.1.3.5), encoded by (Aliivibrio_sp._A2_bc49__testmultiplegenomes.RAST.CDS.210 or Aliivibrio_sp._A2_bc49__testmultiplegenomes.RAST.CDS.2374) or Aliivibrio_sp._A2_bc49__testmultiplegenomes.RAST.CDS.210 or (Aliivibrio_sp._A2_bc49__testmultiplegenomes.RAST.CDS.3233 or Aliivibrio_sp._A2_bc49__testmultiplegenomes.RAST.CDS.1603).
- Inorganic triphosphate + Deoxyguanosine -> H2O + DGTP in the cytosol. dGTP triphosphohydrolase (EC 3.1.5.1), encoded by unknown gene.
- ATP + H+ + DGMP <-> ADP + DGDP in the cytosol. ATP dGMP phosphotransferase (EC 2.7.4.12, 2.7.4.8), encoded by Aliivibrio_sp._A2_bc49__testmultiplegenomes.RAST.CDS.2324.
- ATP + Sulfate <-> Diphosphate + Adenosine 5'-phosphosulfate in the cytosol. ATP sulfate adenylyltransferase (EC 2.7.7.4), encoded by Aliivibrio_sp._A2_bc49__testmultiplegenomes.RAST.CDS.2100 or Aliivibrio_sp._A2_bc49__testmultiplegenomes.RAST.CDS.2099.
- ATP + Adenosine 5'-phosphosulfate -> H+ + ADP + 3'-Phosphoadenylyl sulfate in the cytosol. ATP adenylylsulfate 3 phosphotransferase (EC 2.7.1.25), encoded by Aliivibrio_sp._A2_bc49__testmultiplegenomes.RAST.CDS.2097.
- H2O + ADPribose -> 2 H+ + AMP + Alpha-D-Ribose 5-phosphate in the cytosol. ADP ribose ribophosphohydrolase (EC 3.6.1.-, 3.6.1.13, 3.6.1.21), encoded by Aliivibrio_sp._A2_bc49__testmultiplegenomes.RAST.CDS.46.
- H2O + DAMP -> Phosphate + Deoxyadenosine in the cytosol. 2 Deoxyadenosine 5 monophosphate phosphohydrolase (EC 3.1.3.5), encoded by (Aliivibrio_sp._A2_bc49__testmultiplegenomes.RAST.CDS.3233 or Aliivibrio_sp._A2_bc49__testmultiplegenomes.RAST.CDS.1603) or Aliivibrio_sp._A2_bc49__testmultiplegenomes.RAST.CDS.210 or (Aliivibrio_sp._A2_bc49__testmultiplegenomes.RAST.CDS.2374 or Aliivibrio_sp._A2_bc49__testmultiplegenomes.RAST.CDS.210).
- H2O + H+ + Deoxyadenosine -> Ammonium + Deoxyinosine in the cytosol. Deoxyadenosine aminohydrolase (EC 3.5.4.4), encoded by Aliivibrio_sp._A2_bc49__testmultiplegenomes.RAST.CDS.2336.
- H2O + XTP -> 2 H+ + Diphosphate + Xanthosine 5'-phosphate in the cytosol. XTP pyrophosphohydrolase (EC 3.6.1.-, 3.6.1.19, 3.6.1.66), encoded by Aliivibrio_sp._A2_bc49__testmultiplegenomes.RAST.CDS.1993.
- ATP + DIDP; 2'-deoxyinosine-5'-diphosphate(3-) <-> ADP + DITP(4-) in the cytosol. ATP dIDP phosphotransferase (EC 2.7.4.6), encoded by Aliivibrio_sp._A2_bc49__testmultiplegenomes.RAST.CDS.1781.
- H2O + DITP(4-) -> 2 H+ + Diphosphate + DIMP C10H12N4O7P in the cytosol. 2 Deoxyinosine 5 triphosphate pyrophosphohydrolase (EC 3.6.1.-, 3.6.1.19), encoded by Aliivibrio_sp._A2_bc49__testmultiplegenomes.RAST.CDS.1993.
- H2O + 2',3'-Cyclic AMP -> H+ + 3 AMP in the cytosol. 2 3 Cyclic AMP 3 nucleotidohydrolase (EC 3.1.4.16), encoded by Aliivibrio_sp._A2_bc49__testmultiplegenomes.RAST.CDS.2102.
- H2O + 2',3'-Cyclic GMP -> H+ + Guanosine 3 phosphate in the cytosol. 2 3 Cyclic GMP 3 nucleotidohydrolase (EC 3.1.4.16), encoded by Aliivibrio_sp._A2_bc49__testmultiplegenomes.RAST.CDS.2102.
- 5hxudidzcba -> CO2 + alltn_R in the cytosol. R06605, encoded by unknown gene.
- ADP + Reduced thioredoxin -> H2O + DADP + Oxidized thioredoxin in the cytosol. 2 Deoxyadenosine 5 diphosphate oxidized thioredoxin 2 oxidoreductase (EC 1.17.4.1), encoded by Aliivibrio_sp._A2_bc49__testmultiplegenomes.RAST.CDS.1141 or Aliivibrio_sp._A2_bc49__testmultiplegenomes.RAST.CDS.1140.
- ATP + Reduced thioredoxin -> H2O + DATP + Oxidized thioredoxin in the cytosol. 2 Deoxyadenosine 5 triphosphate oxydized thioredoxin 2 oxidoreductase (EC 1.17.4.2), encoded by Aliivibrio_sp._A2_bc49__testmultiplegenomes.RAST.CDS.3072.
- GDP + Reduced thioredoxin -> H2O + DGDP + Oxidized thioredoxin in the cytosol. 2 Deoxyguanosine 5 diphosphate oxidized thioredoxin 2 oxidoreductase (EC 1.17.4.1), encoded by (Aliivibrio_sp._A2_bc49__testmultiplegenomes.RAST.CDS.3810 or Aliivibrio_sp._A2_bc49__testmultiplegenomes.RAST.CDS.2372) or Aliivibrio_sp._A2_bc49__testmultiplegenomes.RAST.CDS.1141 or Aliivibrio_sp._A2_bc49__testmultiplegenomes.RAST.CDS.1140.
- GTP + Reduced thioredoxin -> H2O + DGTP + Oxidized thioredoxin in the cytosol. 2 Deoxyguanosine 5 triphosphate oxydized thioredoxin 2 oxidoreductase (EC 1.17.4.2), encoded by Aliivibrio_sp._A2_bc49__testmultiplegenomes.RAST.CDS.3072.
- H2O + ITP -> H+ + Phosphate + IDP in the cytosol. ITP phosphohydrolase (EC 3.6.1.-, 3.6.1.15, 3.6.1.5), encoded by Aliivibrio_sp._A2_bc49__testmultiplegenomes.RAST.CDS.1839.
- ATP + IDP <-> ADP + ITP in the cytosol. ATP IDP phosphotransferase (EC 2.7.4.6), encoded by Aliivibrio_sp._A2_bc49__testmultiplegenomes.RAST.CDS.1781.
- H2O + ITP -> 2 H+ + Diphosphate + IMP in the cytosol. Inosine 5 triphosphate pyrophosphohydrolase (EC 3.6.1.-, 3.6.1.19, 3.6.1.8), encoded by Aliivibrio_sp._A2_bc49__testmultiplegenomes.RAST.CDS.1993.

Subsystem: Purine metabolism